Mycoplasmatales_NWS_MAG_00008__testmultiplegenomes_RAST_fbamodel_SEED_model (TheMEMOLab/SalmonMicrobialGenomeAtlas_SMGA): Alanine, aspartate and glutamate metabolism
Organism: an organism or community that the file does not name
8 reactions and 11 genes.
The model file names no subsystems; reactions are grouped by the subsystem or pathway that their identifiers have in BiGG, VMH, KEGG or MetaCyc, so a group may be only a fragment of its pathway.

1. Carbon dioxide ammonia ligase ADP forming carbamate phosphorylating (rxn00113_c0), EC 6.3.4.16, 6.3.4.16-
   H2O + 2 ATP + CO2 + NH3 -> 2 ADP + Phosphate + 3 H+ + Carbamoylphosphate  (cytosol_0)
   Genes: Mycoplasmatales_NWS_MAG_00008__testmultiplegenomes.RAST.CDS.382

2. L-Aspartate ammonia-lyase (rxn00347_c0), EC 3.5.1.38, 4.3.1.1
   L-Aspartate <-> NH3 + Fumarate  (cytosol_0)
   Genes: Mycoplasmatales_NWS_MAG_00008__testmultiplegenomes.RAST.CDS.1301

3. L glutamine D fructose 6 phosphate isomerase deaminating (rxn00555_c0), EC 2.6.1.16
   L-Glutamine + D-fructose-6-phosphate <-> L-Glutamate + D-Glucosamine phosphate  (cytosol_0)
   Genes: Mycoplasmatales_NWS_MAG_00008__testmultiplegenomes.RAST.CDS.1425 or Mycoplasmatales_NWS_MAG_00008__testmultiplegenomes.RAST.CDS.65

4. L-Glutamate:ammonia ligase (ADP-forming) (rxn00187_c0), EC 6.3.1.2
   ATP + NH3 + L-Glutamate -> ADP + Phosphate + L-Glutamine + H+  (cytosol_0)
   Genes: Mycoplasmatales_NWS_MAG_00008__testmultiplegenomes.RAST.CDS.645 or Mycoplasmatales_NWS_MAG_00008__testmultiplegenomes.RAST.CDS.646

5. L-Glutamine amidohydrolase (rxn00189_c0), EC 3.5.1.2, 3.5.1.38, 6.3.5.4
   H2O + L-Glutamine -> NH3 + L-Glutamate  (cytosol_0)
   Genes: (Mycoplasmatales_NWS_MAG_00008__testmultiplegenomes.RAST.CDS.903 or Mycoplasmatales_NWS_MAG_00008__testmultiplegenomes.RAST.CDS.772) or Mycoplasmatales_NWS_MAG_00008__testmultiplegenomes.RAST.CDS.773

6. L-Glutamate:NADP+ oxidoreductase (deaminating) (rxn00184_c0), EC 1.4.1.3, 1.4.1.4
   H2O + NADP + L-Glutamate <-> NADPH + NH3 + 2-Oxoglutarate + H+  (cytosol_0)
   Genes: Mycoplasmatales_NWS_MAG_00008__testmultiplegenomes.RAST.CDS.1276

7. L-Glutamate:NADP+ oxidoreductase (transaminating) (rxn00085_c0), EC 1.4.1.13
   NADP + 2 L-Glutamate <-> NADPH + 2-Oxoglutarate + L-Glutamine + H+  (cytosol_0)
   Genes: Mycoplasmatales_NWS_MAG_00008__testmultiplegenomes.RAST.CDS.1276

8. L glutamate 1 carboxy lyase 4 aminobutanoate forming (rxn00194_c0), EC 4.1.1.15
   L-Glutamate + H+ -> CO2 + GABA  (cytosol_0)
   Genes: Mycoplasmatales_NWS_MAG_00008__testmultiplegenomes.RAST.CDS.848

Genes: Mycoplasmatales_NWS_MAG_00008__testmultiplegenomes.RAST.CDS.1425, Mycoplasmatales_NWS_MAG_00008__testmultiplegenomes.RAST.CDS.65, Mycoplasmatales_NWS_MAG_00008__testmultiplegenomes.RAST.CDS.645, Mycoplasmatales_NWS_MAG_00008__testmultiplegenomes.RAST.CDS.646, Mycoplasmatales_NWS_MAG_00008__testmultiplegenomes.RAST.CDS.382, Mycoplasmatales_NWS_MAG_00008__testmultiplegenomes.RAST.CDS.903, Mycoplasmatales_NWS_MAG_00008__testmultiplegenomes.RAST.CDS.772, Mycoplasmatales_NWS_MAG_00008__testmultiplegenomes.RAST.CDS.773, Mycoplasmatales_NWS_MAG_00008__testmultiplegenomes.RAST.CDS.1276, Mycoplasmatales_NWS_MAG_00008__testmultiplegenomes.RAST.CDS.848, Mycoplasmatales_NWS_MAG_00008__testmultiplegenomes.RAST.CDS.1301